Drug metabolism - cytochrome P450 in Gardnerella vaginalis
Subsystem of 2702.337 (emmamglass/Gardnerella_Pangenome), a genome-scale metabolic model of Gardnerella vaginalis. It holds 4 reactions and 2 genes.
The model file names no subsystems; reactions are grouped by the subsystem or pathway that their identifiers have in BiGG, VMH, KEGG or MetaCyc, so a group may be only a fragment of its pathway.
Identifiers like abs:AZOBR_p1130155 are KEGG genes, often of other species, which seem to stand in for this genome's matching genes.

1. 4-Glutathionyl Cyclophosphamide Hydrolase, EC 2.5.1.18
   Aldophosphamide + GSH <=> 4-Glutathionyl cyclophosphamide + H2O  (cytosol)
   Genes: abs:AZOBR_p1130155

2. 2-phenyl-1,3-propanediol monocarbamate:NAD+ oxidoreductase, EC 1.1.1.1
   2-Phenyl-1,3-propanediol monocarbamate + NAD <=> 3-Carbamoyl-2-phenylpropionaldehyde + NADH + H+  (cytosol)
   Genes: gvg:HMPREF0421_20841

3. 4-hydroxy-5-phenyltetrahydro-1,3-oxazin-2-one:NAD+ oxidoreductase, EC 1.1.1.1
   4-Hydroxy-5-phenyltetrahydro-1,3-oxazin-2-one + NAD => 5-Phenyl-1,3-oxazinane-2,4-dione + NADH + H+  (cytosol)
   Genes: gvg:HMPREF0421_20841

4. alcophosphamide:NAD+ oxidoreductase, EC 1.1.1.1
   NADH + H+ + Aldophosphamide <=> Alcophosphamide + NAD  (cytosol)
   Genes: gvg:HMPREF0421_20841